P1_A3 (Mvgnu/glyclact): Anaplerotic Reactions
Organism: an organism or community that the file does not name
8 reactions and 9 genes.
The model file names no subsystems; reactions are grouped by the subsystem or pathway that their identifiers have in BiGG, VMH, KEGG or MetaCyc, so a group may be only a fragment of its pathway.

reaction | equation | compartment | EC | gene rule | PMID
Isocitrate lyase | Isocitrate => Glyoxylate + Succinate | cytosol | 4.1.3.1 | LPDLLENK_04799 | -
Malate synthase | Acetyl-CoA + Glyoxylate + H2O => CoA + H+ + L-Malate | cytosol | 2.3.3.9 | LPDLLENK_04800 | -
Malic enzyme (NAD) | L-Malate + NAD+ => CO2 + NADH + Pyruvate | cytosol | 1.1.1.38, 1.1.1.39 | LPDLLENK_01580 or LPDLLENK_02685 | -
Malic enzyme (NADP) | L-Malate + NADP+ => CO2 + NADPH + Pyruvate | cytosol | 1.1.1.40 | LPDLLENK_01580 or LPDLLENK_02685 | -
Inorganic diphosphatase | H2O + Diphosphate => H+ + 2 Phosphate | cytosol | 3.6.1.1 | LPDLLENK_00424 or LPDLLENK_02158 or LPDLLENK_03981 | -
Inorganic triphosphatase | H2O + Inorganic triphosphate => H+ + Phosphate + Diphosphate | cytosol | 3.6.1.25 | LPDLLENK_03981 | -
Phosphoenolpyruvate carboxylase | CO2 + H2O + Phosphoenolpyruvate => H+ + Oxaloacetate + Phosphate | cytosol | 4.1.1.31 | LPDLLENK_00904 | -
Phosphoenolpyruvate carboxykinase | ATP + Oxaloacetate => ADP + CO2 + Phosphoenolpyruvate | cytosol | 4.1.1.49 | LPDLLENK_00329 | -